One subsystem of Path2Models BMID000000141445, a genome-scale metabolic model of Rhodobacter sphaeroides (strain ATCC 17029 / ATH 2.4.9): 18 reactions and 34 genes.
The model assigns no subsystems; reactions are grouped by the KEGG pathway of their KEGG reaction, so a group may be only a fragment of its pathway. Arrows are two-way because the pipeline did not curate directions.

1. ATP:L-aspartate 4-phosphotransferase, EC 2.7.2.4
   ATP + L-aspartate(1-) <=> 4-phosphonato-L-aspartic acid(2-) + ADP  (intracellular)
   Genes: Rsph17029_0498 or MetaCyc_GHC8_509_MONOMER

2. L-Aspartate-4-semialdehyde:NADP+ oxidoreductase (phosphorylating), EC 1.2.1.11
   H(+) + 4-phosphonato-L-aspartic acid(2-) + NADPH <=> L-aspartate 4-semialdehyde + NADP(+) + phosphate  (intracellular)
   Genes: Rsph17029_0044 or MetaCyc_GHC8_44_MONOMER

3. L-Homoserine:NAD+ oxidoreductase, EC 1.1.1.3
   H(+) + NADH(2-) + L-aspartate 4-semialdehyde <=> L-homoserine zwitterion + NAD(+)  (intracellular)
   Genes: Rsph17029_2057

4. L-homoserine:NADP+ oxidoreductase, EC 1.1.1.3
   H(+) + L-aspartate 4-semialdehyde + NADPH <=> L-homoserine zwitterion + NADP(+)  (intracellular)
   Genes: Rsph17029_2057 or MetaCyc_GHC8_2090_MONOMER

5. 2,3,4,5-Tetrahydrodipicolinate:NADP+ oxidoreductase, EC 1.3.1.26
   H(+) + NADPH + (S)-2,3-dihydrodipicolinate <=> (S)-2,3,4,5-tetrahydrodipicolinate(2-) + NADP(+)  (intracellular)
   Genes: Rsph17029_2767

6. 2,3,4,5-Tetrahydrodipicolinate:NAD+ oxidoreductase, EC 1.3.1.26
   H(+) + NADH(2-) + (S)-2,3-dihydrodipicolinate <=> (S)-2,3,4,5-tetrahydrodipicolinate(2-) + NAD(+)  (intracellular)
   Genes: Rsph17029_2767

7. N6-(L-1,3-Dicarboxypropyl)-L-lysine:NAD+ oxidoreductase (L-lysine-forming), EC 1.5.1.7
   H2O + L-saccharopine + NAD(+) <=> H(+) + NADH(2-) + 2-oxoglutarate + L-lysinium(1+)  (intracellular)
   Genes: Rsph17029_2749

8. N-Succinyl-L-2,6-diaminoheptanedioate:2-oxoglutarate amino-transferase, EC 2.6.1.17
   L-2-succinylamino-6-oxoheptanedioate(3-) + L-glutamate <=> N-(3-carboxylatopropionyl)-LL-2,6-diaminopimelate(2-) + 2-oxoglutarate  (intracellular)
   Genes: Rsph17029_0718 or MetaCyc_GHC8_732_MONOMER

9. acetyl-CoA:2-oxoglutarate C-acetyltransferase (thioester-hydrolysing, carboxymethyl forming), EC 2.3.3.14, 4.1.3.21
   H2O + 2-oxoglutarate + acetyl-CoA(4-) <=> H(+) + (2R)-homocitrate + CoA  (intracellular)
   Genes: Rsph17029_2181 or MetaCyc_GHC8_2215_MONOMER

10. 2-Hydroxybutane-1,2,4-tricarboxylate hydro-lyase, EC 4.2.1.114, 4.2.1.36, 4.2.1.79
   H2O + but-1-ene-1,2,4-tricarboxylate <=> (2R)-homocitrate  (intracellular)
   Genes: Rsph17029_0452

11. N-Succinyl-LL-2,6-diaminoheptanedioate amidohydrolase, EC 3.5.1.18
   succinate(2-) + (2S,6S)-2,6-diaminopimelic acid dizwitterion <=> N-(3-carboxylatopropionyl)-LL-2,6-diaminopimelate(2-) + H2O  (intracellular)
   Genes: Rsph17029_0404 or Rsph17029_2789 or Rsph17029_3430 or MetaCyc_GHC8_415_MONOMER or MetaCyc_GHC8_2832_MONOMER

12. meso-2,6-diaminoheptanedioate carboxy-lyase (L-lysine-forming), EC 4.1.1.20
   H(+) + meso-2,6-diaminopimelic acid dizwitterion <=> CO(2) + L-lysinium(1+)  (intracellular)
   Genes: Rsph17029_2384 or MetaCyc_GHC8_715_MONOMER or MetaCyc_GHC8_2422_MONOMER

13. Succinyl-CoA:2,3,4,5-tetrahydropyridine-2,6-dicarboxylate N-succinyltransferase, EC 2.3.1.117
   H2O + (S)-2,3,4,5-tetrahydrodipicolinate(2-) + succinyl-CoA(5-) <=> CoA + L-2-succinylamino-6-oxoheptanedioate(3-)  (intracellular)
   Genes: Rsph17029_2792

14. R04336, EC 3.5.99.-
   H(+) + H2O + (S)-2,3,4,5-tetrahydrodipicolinate(2-) <=> (S)-2-amino-6-oxopimelate  (intracellular)

15. L-aspartate-4-semialdehyde hydro-lyase [adding pyruvate and cyclizing; (2S,4S)-4-hydroxy-2,3,4,5-tetrahydrodipicolinate-forming], EC 4.3.3.-, 4.3.3.7
   pyruvate + L-aspartate 4-semialdehyde <=> H(+) + H2O + (4S)-4-hydroxy-2,3,4,5-tetrahydro-(2S)-dipicolinate  (intracellular)
   Genes: Rsph17029_2542 or Rsph17029_3053 or Rsph17029_3101 or MetaCyc_GHC8_3098_MONOMER or MetaCyc_GHC8_3146_MONOMER or MetaCyc_GHC8_2582_MONOMER

16. UDP-N-acetylmuramoyl-L-alanyl-D-glutamyl-meso-2,6-diaminoheptanedioate:D-alanyl-D-alanine ligase(ADP-forming), EC 6.3.2.10, 6.3.2.15
   H(+) + UDP-N-acetylmuramoyl-L-alanyl-D-glutamyl-6-carboxy-L-lysyl-D-alanyl-D-alanine + ADP + phosphate <=> UDP-N-acetylmuramoyl-L-alanyl-D-gamma-glutamyl-meso-2,6-diaminoheptanedioate(4-) + ATP + D-alanyl-D-alanine  (intracellular)
   Genes: Rsph17029_0776 or MetaCyc_GHC8_792_MONOMER

17. UDP-N-acetylmuramoyl-L-alanyl-D-glutamate:(L)-meso-2,6-diaminoheptanedioate gamma-ligase (ADP-forming), EC 6.3.2.13
   H(+) + UDP-N-acetylmuramoyl-L-alanyl-D-gamma-glutamyl-meso-2,6-diaminoheptanedioate(4-) + ADP + phosphate <=> ATP + meso-2,6-diaminopimelic acid dizwitterion + UDP-N-acetylmuramoyl-L-alanyl-D-glutamate(4-)  (intracellular)
   Genes: Rsph17029_0775 or MetaCyc_GHC8_791_MONOMER

18. LL-2,6-Diaminoheptanedioate 2-epimerase, EC 5.1.1.7
   (2S,6S)-2,6-diaminopimelic acid dizwitterion <=> meso-2,6-diaminopimelic acid dizwitterion  (intracellular)
   Genes: Rsph17029_2595 or MetaCyc_GHC8_2635_MONOMER

Subsystem: Lysine biosynthesis